Porphyrin and chlorophyll metabolism in Francisella tularensis subsp. novicida U112
Subsystem of Francisella tularensis subsp. novicida U112 (ModelSEED/ProjectNotebooks), a genome-scale metabolic model of Francisella tularensis subsp. novicida U112. It holds 11 reactions and 10 genes.
The model file names no subsystems; reactions are grouped by the subsystem or pathway that their identifiers have in BiGG, VMH, KEGG or MetaCyc, so a group may be only a fragment of its pathway.

1. (S)-4-Amino-5-oxopentanoate 4,5-aminomutase, EC 5.4.3.8
   5-Aminolevulinate ⇌ L-Glutamate1-semialdehyde  (cytosol)
   Genes: peg_798

2. L-glutamate-semialdehyde: NADP+, EC 1.2.1.70
   H+ + NADPH + L-Glutamyl-tRNA-Glu ⇌ L-Glutamate1-semialdehyde + NADP + tRNA-Glu  (cytosol)
   Genes: peg_1516

3. L-Glutamate:tRNA(Glu) ligase (AMP-forming), EC 6.1.1.17, 6.1.1.24
   H+ + ATP + L-Glutamate + tRNA-Glu → AMP + PPi + L-Glutamyl-tRNA-Glu  (cytosol)
   Genes: peg_223

4. 5-Aminolevulinate hydro-lyase(adding 5-aminolevulinate and, EC 4.2.1.24
   2 5-Aminolevulinate → 2 H2O + Porphobilinogen + H+  (cytosol)
   Genes: peg_545

5. Porphobilinogen ammonia-lyase (polymerizing), EC 2.5.1.61, 4.3.1.8
   H2O + 4 Porphobilinogen → Hydroxymethylbilane + 4 NH3  (cytosol)
   Genes: peg_134

6. Uroporphyrinogen I carboxy-lyase, EC 4.1.1.37
   4 H+ + UroporphyrinogenI ⇌ CoproporphyrinogenI + 4 CO2  (cytosol)
   Genes: peg_1633

7. Uroporphyrinogen-III carboxy-lyase, EC 4.1.1.37
   4 H+ + UroporphyrinogenIII ⇌ CoproporphyrinogenIII + 4 CO2  (cytosol)
   Genes: peg_1633

8. Coproporphyrinogen:oxygen oxidoreductase(decarboxylating), EC 1.3.3.3
   2 H+ + O2 + CoproporphyrinogenIII ⇌ 2 H2O + ProtoporphyrinogenIX + 2 CO2  (cytosol)
   Genes: peg_943

9. Protoporphyrinogen-IX:oxygen oxidoreductase, EC 1.3.3.4
   3 O2 + 2 ProtoporphyrinogenIX ⇌ 6 H2O + 2 Protoporphyrin  (cytosol)
   Genes: peg_1269

10. Protoporphyrin ferro-lyase, EC 4.99.1.1
   Protoporphyrin + Fe2+ ⇌ 2 H+ + Heme  (cytosol)
   Genes: peg_1109

11. Heme O synthase, EC 2.5.1.-
   H2O + Farnesyldiphosphate + Heme ⇌ hemeO + PPi  (cytosol)
   Genes: peg_200

Genes: peg_798, peg_223, peg_943, peg_1269, peg_200, peg_1516, peg_545, peg_1109, peg_1633, peg_134